# Lysophosphatidylcholine acyltransferase (TAZ1, UniProt Q06510) (part 29 of 42)

Organism: Saccharomyces cerevisiae S288C

## Reactions catalysed
MLCL(0:0/16:1(11Z)/16:1(9Z)/26:1(11Z)) + PC(14:1(11Z)/14:1(11Z)) => CL(14:1(11Z)/16:1(11Z)/16:1(9Z)/26:1(11Z)) + LysoPC(14:1(11Z)/0:0)
MLCL(0:0/16:1(11Z)/16:1(9Z)/26:1(9Z)) + PC(14:1(11Z)/14:1(11Z)) => CL(14:1(11Z)/16:1(11Z)/16:1(9Z)/26:1(9Z)) + LysoPC(14:1(11Z)/0:0)
MLCL(0:0/16:1(11Z)/18:0/18:0) + PC(14:1(11Z)/14:1(11Z)) => CL(14:1(11Z)/16:1(11Z)/18:0/18:0) + LysoPC(14:1(11Z)/0:0)
MLCL(0:0/16:1(11Z)/18:0/18:1(11Z)) + PC(14:1(11Z)/14:1(11Z)) => CL(14:1(11Z)/16:1(11Z)/18:0/18:1(11Z)) + LysoPC(14:1(11Z)/0:0)
MLCL(0:0/16:1(11Z)/18:0/18:1(9Z)) + PC(14:1(11Z)/14:1(11Z)) => CL(14:1(11Z)/16:1(11Z)/18:0/18:1(9Z)) + LysoPC(14:1(11Z)/0:0)
MLCL(0:0/16:1(11Z)/18:0/20:0) + PC(14:1(11Z)/14:1(11Z)) => CL(14:1(11Z)/16:1(11Z)/18:0/20:0) + LysoPC(14:1(11Z)/0:0)
MLCL(0:0/16:1(11Z)/18:0/20:1(11Z)) + PC(14:1(11Z)/14:1(11Z)) => CL(14:1(11Z)/16:1(11Z)/18:0/20:1(11Z)) + LysoPC(14:1(11Z)/0:0)
MLCL(0:0/16:1(11Z)/18:0/20:1(13Z)) + PC(14:1(11Z)/14:1(11Z)) => CL(14:1(11Z)/16:1(11Z)/18:0/20:1(13Z)) + LysoPC(14:1(11Z)/0:0)
MLCL(0:0/16:1(11Z)/18:0/22:0) + PC(14:1(11Z)/14:1(11Z)) => CL(14:1(11Z)/16:1(11Z)/18:0/22:0) + LysoPC(14:1(11Z)/0:0)
MLCL(0:0/16:1(11Z)/18:0/22:1(11Z)) + PC(14:1(11Z)/14:1(11Z)) => CL(14:1(11Z)/16:1(11Z)/18:0/22:1(11Z)) + LysoPC(14:1(11Z)/0:0)
MLCL(0:0/16:1(11Z)/18:0/22:1(9Z)) + PC(14:1(11Z)/14:1(11Z)) => CL(14:1(11Z)/16:1(11Z)/18:0/22:1(9Z)) + LysoPC(14:1(11Z)/0:0)
MLCL(0:0/16:1(11Z)/18:0/24:0) + PC(14:1(11Z)/14:1(11Z)) => CL(14:1(11Z)/16:1(11Z)/18:0/24:0) + LysoPC(14:1(11Z)/0:0)
MLCL(0:0/16:1(11Z)/18:0/24:1(11Z)) + PC(14:1(11Z)/14:1(11Z)) => CL(14:1(11Z)/16:1(11Z)/18:0/24:1(11Z)) + LysoPC(14:1(11Z)/0:0)
MLCL(0:0/16:1(11Z)/18:0/24:1(9Z)) + PC(14:1(11Z)/14:1(11Z)) => CL(14:1(11Z)/16:1(11Z)/18:0/24:1(9Z)) + LysoPC(14:1(11Z)/0:0)
MLCL(0:0/16:1(11Z)/18:1(11Z)/18:1(11Z)) + PC(14:1(11Z)/14:1(11Z)) => CL(14:1(11Z)/16:1(11Z)/18:1(11Z)/18:1(11Z)) + LysoPC(14:1(11Z)/0:0)
MLCL(0:0/16:1(11Z)/18:1(11Z)/18:1(9Z)) + PC(14:1(11Z)/14:1(11Z)) => CL(14:1(11Z)/16:1(11Z)/18:1(11Z)/18:1(9Z)) + LysoPC(14:1(11Z)/0:0)
MLCL(0:0/16:1(11Z)/18:1(11Z)/20:0) + PC(14:1(11Z)/14:1(11Z)) => CL(14:1(11Z)/16:1(11Z)/18:1(11Z)/20:0) + LysoPC(14:1(11Z)/0:0)
MLCL(0:0/16:1(11Z)/18:1(11Z)/20:1(11Z)) + PC(14:1(11Z)/14:1(11Z)) => CL(14:1(11Z)/16:1(11Z)/18:1(11Z)/20:1(11Z)) + LysoPC(14:1(11Z)/0:0)
MLCL(0:0/16:1(11Z)/18:1(11Z)/20:1(13Z)) + PC(14:1(11Z)/14:1(11Z)) => CL(14:1(11Z)/16:1(11Z)/18:1(11Z)/20:1(13Z)) + LysoPC(14:1(11Z)/0:0)
MLCL(0:0/16:1(11Z)/18:1(11Z)/22:0) + PC(14:1(11Z)/14:1(11Z)) => CL(14:1(11Z)/16:1(11Z)/18:1(11Z)/22:0) + LysoPC(14:1(11Z)/0:0)
MLCL(0:0/16:1(11Z)/18:1(11Z)/22:1(11Z)) + PC(14:1(11Z)/14:1(11Z)) => CL(14:1(11Z)/16:1(11Z)/18:1(11Z)/22:1(11Z)) + LysoPC(14:1(11Z)/0:0)
MLCL(0:0/16:1(11Z)/18:1(11Z)/22:1(9Z)) + PC(14:1(11Z)/14:1(11Z)) => CL(14:1(11Z)/16:1(11Z)/18:1(11Z)/22:1(9Z)) + LysoPC(14:1(11Z)/0:0)
MLCL(0:0/16:1(11Z)/18:1(11Z)/24:0) + PC(14:1(11Z)/14:1(11Z)) => CL(14:1(11Z)/16:1(11Z)/18:1(11Z)/24:0) + LysoPC(14:1(11Z)/0:0)
MLCL(0:0/16:1(11Z)/18:1(11Z)/24:1(11Z)) + PC(14:1(11Z)/14:1(11Z)) => CL(14:1(11Z)/16:1(11Z)/18:1(11Z)/24:1(11Z)) + LysoPC(14:1(11Z)/0:0)
MLCL(0:0/16:1(11Z)/18:1(11Z)/24:1(9Z)) + PC(14:1(11Z)/14:1(11Z)) => CL(14:1(11Z)/16:1(11Z)/18:1(11Z)/24:1(9Z)) + LysoPC(14:1(11Z)/0:0)
MLCL(0:0/16:1(11Z)/18:1(9Z)/18:1(11Z)) + PC(14:1(11Z)/14:1(11Z)) => CL(14:1(11Z)/16:1(11Z)/18:1(9Z)/18:1(11Z)) + LysoPC(14:1(11Z)/0:0)
MLCL(0:0/16:1(11Z)/18:1(9Z)/18:1(9Z)) + PC(14:1(11Z)/14:1(11Z)) => CL(14:1(11Z)/16:1(11Z)/18:1(9Z)/18:1(9Z)) + LysoPC(14:1(11Z)/0:0)
MLCL(0:0/16:1(11Z)/18:1(9Z)/20:0) + PC(14:1(11Z)/14:1(11Z)) => CL(14:1(11Z)/16:1(11Z)/18:1(9Z)/20:0) + LysoPC(14:1(11Z)/0:0)
MLCL(0:0/16:1(11Z)/18:1(9Z)/20:1(11Z)) + PC(14:1(11Z)/14:1(11Z)) => CL(14:1(11Z)/16:1(11Z)/18:1(9Z)/20:1(11Z)) + LysoPC(14:1(11Z)/0:0)
MLCL(0:0/16:1(11Z)/18:1(9Z)/20:1(13Z)) + PC(14:1(11Z)/14:1(11Z)) => CL(14:1(11Z)/16:1(11Z)/18:1(9Z)/20:1(13Z)) + LysoPC(14:1(11Z)/0:0)
MLCL(0:0/16:1(11Z)/18:1(9Z)/22:0) + PC(14:1(11Z)/14:1(11Z)) => CL(14:1(11Z)/16:1(11Z)/18:1(9Z)/22:0) + LysoPC(14:1(11Z)/0:0)
MLCL(0:0/16:1(11Z)/18:1(9Z)/22:1(11Z)) + PC(14:1(11Z)/14:1(11Z)) => CL(14:1(11Z)/16:1(11Z)/18:1(9Z)/22:1(11Z)) + LysoPC(14:1(11Z)/0:0)
MLCL(0:0/16:1(11Z)/18:1(9Z)/22:1(9Z)) + PC(14:1(11Z)/14:1(11Z)) => CL(14:1(11Z)/16:1(11Z)/18:1(9Z)/22:1(9Z)) + LysoPC(14:1(11Z)/0:0)
MLCL(0:0/16:1(11Z)/18:1(9Z)/24:0) + PC(14:1(11Z)/14:1(11Z)) => CL(14:1(11Z)/16:1(11Z)/18:1(9Z)/24:0) + LysoPC(14:1(11Z)/0:0)
MLCL(0:0/16:1(11Z)/18:1(9Z)/24:1(11Z)) + PC(14:1(11Z)/14:1(11Z)) => CL(14:1(11Z)/16:1(11Z)/18:1(9Z)/24:1(11Z)) + LysoPC(14:1(11Z)/0:0)
MLCL(0:0/16:1(11Z)/18:1(9Z)/24:1(9Z)) + PC(14:1(11Z)/14:1(11Z)) => CL(14:1(11Z)/16:1(11Z)/18:1(9Z)/24:1(9Z)) + LysoPC(14:1(11Z)/0:0)
MLCL(0:0/16:1(11Z)/20:0/20:0) + PC(14:1(11Z)/14:1(11Z)) => CL(14:1(11Z)/16:1(11Z)/20:0/20:0) + LysoPC(14:1(11Z)/0:0)
MLCL(0:0/16:1(11Z)/20:0/20:1(11Z)) + PC(14:1(11Z)/14:1(11Z)) => CL(14:1(11Z)/16:1(11Z)/20:0/20:1(11Z)) + LysoPC(14:1(11Z)/0:0)
MLCL(0:0/16:1(11Z)/20:0/20:1(13Z)) + PC(14:1(11Z)/14:1(11Z)) => CL(14:1(11Z)/16:1(11Z)/20:0/20:1(13Z)) + LysoPC(14:1(11Z)/0:0)
MLCL(0:0/16:1(11Z)/20:0/22:0) + PC(14:1(11Z)/14:1(11Z)) => CL(14:1(11Z)/16:1(11Z)/20:0/22:0) + LysoPC(14:1(11Z)/0:0)
MLCL(0:0/16:1(11Z)/20:0/22:1(11Z)) + PC(14:1(11Z)/14:1(11Z)) => CL(14:1(11Z)/16:1(11Z)/20:0/22:1(11Z)) + LysoPC(14:1(11Z)/0:0)
MLCL(0:0/16:1(11Z)/20:0/22:1(9Z)) + PC(14:1(11Z)/14:1(11Z)) => CL(14:1(11Z)/16:1(11Z)/20:0/22:1(9Z)) + LysoPC(14:1(11Z)/0:0)
MLCL(0:0/16:1(11Z)/20:1(11Z)/20:1(11Z)) + PC(14:1(11Z)/14:1(11Z)) => CL(14:1(11Z)/16:1(11Z)/20:1(11Z)/20:1(11Z)) + LysoPC(14:1(11Z)/0:0)
MLCL(0:0/16:1(11Z)/20:1(11Z)/20:1(13Z)) + PC(14:1(11Z)/14:1(11Z)) => CL(14:1(11Z)/16:1(11Z)/20:1(11Z)/20:1(13Z)) + LysoPC(14:1(11Z)/0:0)
MLCL(0:0/16:1(11Z)/20:1(11Z)/22:0) + PC(14:1(11Z)/14:1(11Z)) => CL(14:1(11Z)/16:1(11Z)/20:1(11Z)/22:0) + LysoPC(14:1(11Z)/0:0)
MLCL(0:0/16:1(11Z)/20:1(11Z)/22:1(11Z)) + PC(14:1(11Z)/14:1(11Z)) => CL(14:1(11Z)/16:1(11Z)/20:1(11Z)/22:1(11Z)) + LysoPC(14:1(11Z)/0:0)
MLCL(0:0/16:1(11Z)/20:1(11Z)/22:1(9Z)) + PC(14:1(11Z)/14:1(11Z)) => CL(14:1(11Z)/16:1(11Z)/20:1(11Z)/22:1(9Z)) + LysoPC(14:1(11Z)/0:0)
MLCL(0:0/16:1(11Z)/20:1(13Z)/20:1(11Z)) + PC(14:1(11Z)/14:1(11Z)) => CL(14:1(11Z)/16:1(11Z)/20:1(13Z)/20:1(11Z)) + LysoPC(14:1(11Z)/0:0)
MLCL(0:0/16:1(11Z)/20:1(13Z)/20:1(13Z)) + PC(14:1(11Z)/14:1(11Z)) => CL(14:1(11Z)/16:1(11Z)/20:1(13Z)/20:1(13Z)) + LysoPC(14:1(11Z)/0:0)
MLCL(0:0/16:1(11Z)/20:1(13Z)/22:0) + PC(14:1(11Z)/14:1(11Z)) => CL(14:1(11Z)/16:1(11Z)/20:1(13Z)/22:0) + LysoPC(14:1(11Z)/0:0)
MLCL(0:0/16:1(11Z)/20:1(13Z)/22:1(11Z)) + PC(14:1(11Z)/14:1(11Z)) => CL(14:1(11Z)/16:1(11Z)/20:1(13Z)/22:1(11Z)) + LysoPC(14:1(11Z)/0:0)
MLCL(0:0/16:1(11Z)/20:1(13Z)/22:1(9Z)) + PC(14:1(11Z)/14:1(11Z)) => CL(14:1(11Z)/16:1(11Z)/20:1(13Z)/22:1(9Z)) + LysoPC(14:1(11Z)/0:0)
MLCL(0:0/16:1(9Z)/14:1(11Z)/16:1(11Z)) + PC(14:1(11Z)/14:1(11Z)) => CL(14:1(11Z)/16:1(9Z)/14:1(11Z)/16:1(11Z)) + LysoPC(14:1(11Z)/0:0)
MLCL(0:0/16:1(9Z)/14:1(11Z)/16:1(9Z)) + PC(14:1(11Z)/14:1(11Z)) => CL(14:1(11Z)/16:1(9Z)/14:1(11Z)/16:1(9Z)) + LysoPC(14:1(11Z)/0:0)
MLCL(0:0/16:1(9Z)/14:1(9Z)/16:1(11Z)) + PC(14:1(11Z)/14:1(11Z)) => CL(14:1(11Z)/16:1(9Z)/14:1(9Z)/16:1(11Z)) + LysoPC(14:1(11Z)/0:0)
MLCL(0:0/16:1(9Z)/14:1(9Z)/16:1(9Z)) + PC(14:1(11Z)/14:1(11Z)) => CL(14:1(11Z)/16:1(9Z)/14:1(9Z)/16:1(9Z)) + LysoPC(14:1(11Z)/0:0)
MLCL(0:0/16:1(9Z)/16:1(11Z)/16:1(11Z)) + PC(14:1(11Z)/14:1(11Z)) => CL(14:1(11Z)/16:1(9Z)/16:1(11Z)/16:1(11Z)) + LysoPC(14:1(11Z)/0:0)
MLCL(0:0/16:1(9Z)/16:1(11Z)/16:1(9Z)) + PC(14:1(11Z)/14:1(11Z)) => CL(14:1(11Z)/16:1(9Z)/16:1(11Z)/16:1(9Z)) + LysoPC(14:1(11Z)/0:0)
MLCL(0:0/16:1(9Z)/16:1(11Z)/18:0) + PC(14:1(11Z)/14:1(11Z)) => CL(14:1(11Z)/16:1(9Z)/16:1(11Z)/18:0) + LysoPC(14:1(11Z)/0:0)
MLCL(0:0/16:1(9Z)/16:1(11Z)/18:1(11Z)) + PC(14:1(11Z)/14:1(11Z)) => CL(14:1(11Z)/16:1(9Z)/16:1(11Z)/18:1(11Z)) + LysoPC(14:1(11Z)/0:0)
MLCL(0:0/16:1(9Z)/16:1(11Z)/18:1(9Z)) + PC(14:1(11Z)/14:1(11Z)) => CL(14:1(11Z)/16:1(9Z)/16:1(11Z)/18:1(9Z)) + LysoPC(14:1(11Z)/0:0)
MLCL(0:0/16:1(9Z)/16:1(11Z)/20:0) + PC(14:1(11Z)/14:1(11Z)) => CL(14:1(11Z)/16:1(9Z)/16:1(11Z)/20:0) + LysoPC(14:1(11Z)/0:0)
MLCL(0:0/16:1(9Z)/16:1(11Z)/20:1(11Z)) + PC(14:1(11Z)/14:1(11Z)) => CL(14:1(11Z)/16:1(9Z)/16:1(11Z)/20:1(11Z)) + LysoPC(14:1(11Z)/0:0)
MLCL(0:0/16:1(9Z)/16:1(11Z)/20:1(13Z)) + PC(14:1(11Z)/14:1(11Z)) => CL(14:1(11Z)/16:1(9Z)/16:1(11Z)/20:1(13Z)) + LysoPC(14:1(11Z)/0:0)
MLCL(0:0/16:1(9Z)/16:1(11Z)/22:0) + PC(14:1(11Z)/14:1(11Z)) => CL(14:1(11Z)/16:1(9Z)/16:1(11Z)/22:0) + LysoPC(14:1(11Z)/0:0)
MLCL(0:0/16:1(9Z)/16:1(11Z)/22:1(11Z)) + PC(14:1(11Z)/14:1(11Z)) => CL(14:1(11Z)/16:1(9Z)/16:1(11Z)/22:1(11Z)) + LysoPC(14:1(11Z)/0:0)
MLCL(0:0/16:1(9Z)/16:1(11Z)/22:1(9Z)) + PC(14:1(11Z)/14:1(11Z)) => CL(14:1(11Z)/16:1(9Z)/16:1(11Z)/22:1(9Z)) + LysoPC(14:1(11Z)/0:0)
MLCL(0:0/16:1(9Z)/16:1(11Z)/24:0) + PC(14:1(11Z)/14:1(11Z)) => CL(14:1(11Z)/16:1(9Z)/16:1(11Z)/24:0) + LysoPC(14:1(11Z)/0:0)
MLCL(0:0/16:1(9Z)/16:1(11Z)/24:1(11Z)) + PC(14:1(11Z)/14:1(11Z)) => CL(14:1(11Z)/16:1(9Z)/16:1(11Z)/24:1(11Z)) + LysoPC(14:1(11Z)/0:0)
MLCL(0:0/16:1(9Z)/16:1(11Z)/24:1(9Z)) + PC(14:1(11Z)/14:1(11Z)) => CL(14:1(11Z)/16:1(9Z)/16:1(11Z)/24:1(9Z)) + LysoPC(14:1(11Z)/0:0)
MLCL(0:0/16:1(9Z)/16:1(11Z)/26:0) + PC(14:1(11Z)/14:1(11Z)) => CL(14:1(11Z)/16:1(9Z)/16:1(11Z)/26:0) + LysoPC(14:1(11Z)/0:0)
MLCL(0:0/16:1(9Z)/16:1(11Z)/26:1(11Z)) + PC(14:1(11Z)/14:1(11Z)) => CL(14:1(11Z)/16:1(9Z)/16:1(11Z)/26:1(11Z)) + LysoPC(14:1(11Z)/0:0)
MLCL(0:0/16:1(9Z)/16:1(11Z)/26:1(9Z)) + PC(14:1(11Z)/14:1(11Z)) => CL(14:1(11Z)/16:1(9Z)/16:1(11Z)/26:1(9Z)) + LysoPC(14:1(11Z)/0:0)
MLCL(0:0/16:1(9Z)/16:1(9Z)/16:1(11Z)) + PC(14:1(11Z)/14:1(11Z)) => CL(14:1(11Z)/16:1(9Z)/16:1(9Z)/16:1(11Z)) + LysoPC(14:1(11Z)/0:0)
MLCL(0:0/16:1(9Z)/16:1(9Z)/16:1(9Z)) + PC(14:1(11Z)/14:1(11Z)) => CL(14:1(11Z)/16:1(9Z)/16:1(9Z)/16:1(9Z)) + LysoPC(14:1(11Z)/0:0)
MLCL(0:0/16:1(9Z)/16:1(9Z)/18:0) + PC(14:1(11Z)/14:1(11Z)) => CL(14:1(11Z)/16:1(9Z)/16:1(9Z)/18:0) + LysoPC(14:1(11Z)/0:0)
MLCL(0:0/16:1(9Z)/16:1(9Z)/18:1(11Z)) + PC(14:1(11Z)/14:1(11Z)) => CL(14:1(11Z)/16:1(9Z)/16:1(9Z)/18:1(11Z)) + LysoPC(14:1(11Z)/0:0)
MLCL(0:0/16:1(9Z)/16:1(9Z)/18:1(9Z)) + PC(14:1(11Z)/14:1(11Z)) => CL(14:1(11Z)/16:1(9Z)/16:1(9Z)/18:1(9Z)) + LysoPC(14:1(11Z)/0:0)
MLCL(0:0/16:1(9Z)/16:1(9Z)/20:0) + PC(14:1(11Z)/14:1(11Z)) => CL(14:1(11Z)/16:1(9Z)/16:1(9Z)/20:0) + LysoPC(14:1(11Z)/0:0)
MLCL(0:0/16:1(9Z)/16:1(9Z)/20:1(11Z)) + PC(14:1(11Z)/14:1(11Z)) => CL(14:1(11Z)/16:1(9Z)/16:1(9Z)/20:1(11Z)) + LysoPC(14:1(11Z)/0:0)
MLCL(0:0/16:1(9Z)/16:1(9Z)/20:1(13Z)) + PC(14:1(11Z)/14:1(11Z)) => CL(14:1(11Z)/16:1(9Z)/16:1(9Z)/20:1(13Z)) + LysoPC(14:1(11Z)/0:0)
MLCL(0:0/16:1(9Z)/16:1(9Z)/22:0) + PC(14:1(11Z)/14:1(11Z)) => CL(14:1(11Z)/16:1(9Z)/16:1(9Z)/22:0) + LysoPC(14:1(11Z)/0:0)
MLCL(0:0/16:1(9Z)/16:1(9Z)/22:1(11Z)) + PC(14:1(11Z)/14:1(11Z)) => CL(14:1(11Z)/16:1(9Z)/16:1(9Z)/22:1(11Z)) + LysoPC(14:1(11Z)/0:0)
MLCL(0:0/16:1(9Z)/16:1(9Z)/22:1(9Z)) + PC(14:1(11Z)/14:1(11Z)) => CL(14:1(11Z)/16:1(9Z)/16:1(9Z)/22:1(9Z)) + LysoPC(14:1(11Z)/0:0)
MLCL(0:0/16:1(9Z)/16:1(9Z)/24:0) + PC(14:1(11Z)/14:1(11Z)) => CL(14:1(11Z)/16:1(9Z)/16:1(9Z)/24:0) + LysoPC(14:1(11Z)/0:0)
MLCL(0:0/16:1(9Z)/16:1(9Z)/24:1(11Z)) + PC(14:1(11Z)/14:1(11Z)) => CL(14:1(11Z)/16:1(9Z)/16:1(9Z)/24:1(11Z)) + LysoPC(14:1(11Z)/0:0)
MLCL(0:0/16:1(9Z)/16:1(9Z)/24:1(9Z)) + PC(14:1(11Z)/14:1(11Z)) => CL(14:1(11Z)/16:1(9Z)/16:1(9Z)/24:1(9Z)) + LysoPC(14:1(11Z)/0:0)
MLCL(0:0/16:1(9Z)/16:1(9Z)/26:0) + PC(14:1(11Z)/14:1(11Z)) => CL(14:1(11Z)/16:1(9Z)/16:1(9Z)/26:0) + LysoPC(14:1(11Z)/0:0)
MLCL(0:0/16:1(9Z)/16:1(9Z)/26:1(11Z)) + PC(14:1(11Z)/14:1(11Z)) => CL(14:1(11Z)/16:1(9Z)/16:1(9Z)/26:1(11Z)) + LysoPC(14:1(11Z)/0:0)
MLCL(0:0/16:1(9Z)/16:1(9Z)/26:1(9Z)) + PC(14:1(11Z)/14:1(11Z)) => CL(14:1(11Z)/16:1(9Z)/16:1(9Z)/26:1(9Z)) + LysoPC(14:1(11Z)/0:0)
MLCL(0:0/16:1(9Z)/18:0/18:0) + PC(14:1(11Z)/14:1(11Z)) => CL(14:1(11Z)/16:1(9Z)/18:0/18:0) + LysoPC(14:1(11Z)/0:0)
MLCL(0:0/16:1(9Z)/18:0/18:1(11Z)) + PC(14:1(11Z)/14:1(11Z)) => CL(14:1(11Z)/16:1(9Z)/18:0/18:1(11Z)) + LysoPC(14:1(11Z)/0:0)
MLCL(0:0/16:1(9Z)/18:0/18:1(9Z)) + PC(14:1(11Z)/14:1(11Z)) => CL(14:1(11Z)/16:1(9Z)/18:0/18:1(9Z)) + LysoPC(14:1(11Z)/0:0)
MLCL(0:0/16:1(9Z)/18:0/20:0) + PC(14:1(11Z)/14:1(11Z)) => CL(14:1(11Z)/16:1(9Z)/18:0/20:0) + LysoPC(14:1(11Z)/0:0)
MLCL(0:0/16:1(9Z)/18:0/20:1(11Z)) + PC(14:1(11Z)/14:1(11Z)) => CL(14:1(11Z)/16:1(9Z)/18:0/20:1(11Z)) + LysoPC(14:1(11Z)/0:0)
MLCL(0:0/16:1(9Z)/18:0/20:1(13Z)) + PC(14:1(11Z)/14:1(11Z)) => CL(14:1(11Z)/16:1(9Z)/18:0/20:1(13Z)) + LysoPC(14:1(11Z)/0:0)
MLCL(0:0/16:1(9Z)/18:0/22:0) + PC(14:1(11Z)/14:1(11Z)) => CL(14:1(11Z)/16:1(9Z)/18:0/22:0) + LysoPC(14:1(11Z)/0:0)
MLCL(0:0/16:1(9Z)/18:0/22:1(11Z)) + PC(14:1(11Z)/14:1(11Z)) => CL(14:1(11Z)/16:1(9Z)/18:0/22:1(11Z)) + LysoPC(14:1(11Z)/0:0)
MLCL(0:0/16:1(9Z)/18:0/22:1(9Z)) + PC(14:1(11Z)/14:1(11Z)) => CL(14:1(11Z)/16:1(9Z)/18:0/22:1(9Z)) + LysoPC(14:1(11Z)/0:0)
MLCL(0:0/16:1(9Z)/18:0/24:0) + PC(14:1(11Z)/14:1(11Z)) => CL(14:1(11Z)/16:1(9Z)/18:0/24:0) + LysoPC(14:1(11Z)/0:0)
MLCL(0:0/16:1(9Z)/18:0/24:1(11Z)) + PC(14:1(11Z)/14:1(11Z)) => CL(14:1(11Z)/16:1(9Z)/18:0/24:1(11Z)) + LysoPC(14:1(11Z)/0:0)
MLCL(0:0/16:1(9Z)/18:0/24:1(9Z)) + PC(14:1(11Z)/14:1(11Z)) => CL(14:1(11Z)/16:1(9Z)/18:0/24:1(9Z)) + LysoPC(14:1(11Z)/0:0)
MLCL(0:0/16:1(9Z)/18:1(11Z)/18:1(11Z)) + PC(14:1(11Z)/14:1(11Z)) => CL(14:1(11Z)/16:1(9Z)/18:1(11Z)/18:1(11Z)) + LysoPC(14:1(11Z)/0:0)
MLCL(0:0/16:1(9Z)/18:1(11Z)/18:1(9Z)) + PC(14:1(11Z)/14:1(11Z)) => CL(14:1(11Z)/16:1(9Z)/18:1(11Z)/18:1(9Z)) + LysoPC(14:1(11Z)/0:0)
MLCL(0:0/16:1(9Z)/18:1(11Z)/20:0) + PC(14:1(11Z)/14:1(11Z)) => CL(14:1(11Z)/16:1(9Z)/18:1(11Z)/20:0) + LysoPC(14:1(11Z)/0:0)
MLCL(0:0/16:1(9Z)/18:1(11Z)/20:1(11Z)) + PC(14:1(11Z)/14:1(11Z)) => CL(14:1(11Z)/16:1(9Z)/18:1(11Z)/20:1(11Z)) + LysoPC(14:1(11Z)/0:0)
MLCL(0:0/16:1(9Z)/18:1(11Z)/20:1(13Z)) + PC(14:1(11Z)/14:1(11Z)) => CL(14:1(11Z)/16:1(9Z)/18:1(11Z)/20:1(13Z)) + LysoPC(14:1(11Z)/0:0)
MLCL(0:0/16:1(9Z)/18:1(11Z)/22:0) + PC(14:1(11Z)/14:1(11Z)) => CL(14:1(11Z)/16:1(9Z)/18:1(11Z)/22:0) + LysoPC(14:1(11Z)/0:0)
MLCL(0:0/16:1(9Z)/18:1(11Z)/22:1(11Z)) + PC(14:1(11Z)/14:1(11Z)) => CL(14:1(11Z)/16:1(9Z)/18:1(11Z)/22:1(11Z)) + LysoPC(14:1(11Z)/0:0)
MLCL(0:0/16:1(9Z)/18:1(11Z)/22:1(9Z)) + PC(14:1(11Z)/14:1(11Z)) => CL(14:1(11Z)/16:1(9Z)/18:1(11Z)/22:1(9Z)) + LysoPC(14:1(11Z)/0:0)
MLCL(0:0/16:1(9Z)/18:1(11Z)/24:0) + PC(14:1(11Z)/14:1(11Z)) => CL(14:1(11Z)/16:1(9Z)/18:1(11Z)/24:0) + LysoPC(14:1(11Z)/0:0)
MLCL(0:0/16:1(9Z)/18:1(11Z)/24:1(11Z)) + PC(14:1(11Z)/14:1(11Z)) => CL(14:1(11Z)/16:1(9Z)/18:1(11Z)/24:1(11Z)) + LysoPC(14:1(11Z)/0:0)
MLCL(0:0/16:1(9Z)/18:1(11Z)/24:1(9Z)) + PC(14:1(11Z)/14:1(11Z)) => CL(14:1(11Z)/16:1(9Z)/18:1(11Z)/24:1(9Z)) + LysoPC(14:1(11Z)/0:0)
MLCL(0:0/16:1(9Z)/18:1(9Z)/18:1(11Z)) + PC(14:1(11Z)/14:1(11Z)) => CL(14:1(11Z)/16:1(9Z)/18:1(9Z)/18:1(11Z)) + LysoPC(14:1(11Z)/0:0)
MLCL(0:0/16:1(9Z)/18:1(9Z)/18:1(9Z)) + PC(14:1(11Z)/14:1(11Z)) => CL(14:1(11Z)/16:1(9Z)/18:1(9Z)/18:1(9Z)) + LysoPC(14:1(11Z)/0:0)
MLCL(0:0/16:1(9Z)/18:1(9Z)/20:0) + PC(14:1(11Z)/14:1(11Z)) => CL(14:1(11Z)/16:1(9Z)/18:1(9Z)/20:0) + LysoPC(14:1(11Z)/0:0)
MLCL(0:0/16:1(9Z)/18:1(9Z)/20:1(11Z)) + PC(14:1(11Z)/14:1(11Z)) => CL(14:1(11Z)/16:1(9Z)/18:1(9Z)/20:1(11Z)) + LysoPC(14:1(11Z)/0:0)
MLCL(0:0/16:1(9Z)/18:1(9Z)/20:1(13Z)) + PC(14:1(11Z)/14:1(11Z)) => CL(14:1(11Z)/16:1(9Z)/18:1(9Z)/20:1(13Z)) + LysoPC(14:1(11Z)/0:0)
MLCL(0:0/16:1(9Z)/18:1(9Z)/22:0) + PC(14:1(11Z)/14:1(11Z)) => CL(14:1(11Z)/16:1(9Z)/18:1(9Z)/22:0) + LysoPC(14:1(11Z)/0:0)
MLCL(0:0/16:1(9Z)/18:1(9Z)/22:1(11Z)) + PC(14:1(11Z)/14:1(11Z)) => CL(14:1(11Z)/16:1(9Z)/18:1(9Z)/22:1(11Z)) + LysoPC(14:1(11Z)/0:0)
MLCL(0:0/16:1(9Z)/18:1(9Z)/22:1(9Z)) + PC(14:1(11Z)/14:1(11Z)) => CL(14:1(11Z)/16:1(9Z)/18:1(9Z)/22:1(9Z)) + LysoPC(14:1(11Z)/0:0)
MLCL(0:0/16:1(9Z)/18:1(9Z)/24:0) + PC(14:1(11Z)/14:1(11Z)) => CL(14:1(11Z)/16:1(9Z)/18:1(9Z)/24:0) + LysoPC(14:1(11Z)/0:0)
MLCL(0:0/16:1(9Z)/18:1(9Z)/24:1(11Z)) + PC(14:1(11Z)/14:1(11Z)) => CL(14:1(11Z)/16:1(9Z)/18:1(9Z)/24:1(11Z)) + LysoPC(14:1(11Z)/0:0)
MLCL(0:0/16:1(9Z)/18:1(9Z)/24:1(9Z)) + PC(14:1(11Z)/14:1(11Z)) => CL(14:1(11Z)/16:1(9Z)/18:1(9Z)/24:1(9Z)) + LysoPC(14:1(11Z)/0:0)
MLCL(0:0/16:1(9Z)/20:0/20:0) + PC(14:1(11Z)/14:1(11Z)) => CL(14:1(11Z)/16:1(9Z)/20:0/20:0) + LysoPC(14:1(11Z)/0:0)
MLCL(0:0/16:1(9Z)/20:0/20:1(11Z)) + PC(14:1(11Z)/14:1(11Z)) => CL(14:1(11Z)/16:1(9Z)/20:0/20:1(11Z)) + LysoPC(14:1(11Z)/0:0)
MLCL(0:0/16:1(9Z)/20:0/20:1(13Z)) + PC(14:1(11Z)/14:1(11Z)) => CL(14:1(11Z)/16:1(9Z)/20:0/20:1(13Z)) + LysoPC(14:1(11Z)/0:0)
MLCL(0:0/16:1(9Z)/20:0/22:0) + PC(14:1(11Z)/14:1(11Z)) => CL(14:1(11Z)/16:1(9Z)/20:0/22:0) + LysoPC(14:1(11Z)/0:0)
MLCL(0:0/16:1(9Z)/20:0/22:1(11Z)) + PC(14:1(11Z)/14:1(11Z)) => CL(14:1(11Z)/16:1(9Z)/20:0/22:1(11Z)) + LysoPC(14:1(11Z)/0:0)
MLCL(0:0/16:1(9Z)/20:0/22:1(9Z)) + PC(14:1(11Z)/14:1(11Z)) => CL(14:1(11Z)/16:1(9Z)/20:0/22:1(9Z)) + LysoPC(14:1(11Z)/0:0)
MLCL(0:0/16:1(9Z)/20:1(11Z)/20:1(11Z)) + PC(14:1(11Z)/14:1(11Z)) => CL(14:1(11Z)/16:1(9Z)/20:1(11Z)/20:1(11Z)) + LysoPC(14:1(11Z)/0:0)
MLCL(0:0/16:1(9Z)/20:1(11Z)/20:1(13Z)) + PC(14:1(11Z)/14:1(11Z)) => CL(14:1(11Z)/16:1(9Z)/20:1(11Z)/20:1(13Z)) + LysoPC(14:1(11Z)/0:0)
MLCL(0:0/16:1(9Z)/20:1(11Z)/22:0) + PC(14:1(11Z)/14:1(11Z)) => CL(14:1(11Z)/16:1(9Z)/20:1(11Z)/22:0) + LysoPC(14:1(11Z)/0:0)
MLCL(0:0/16:1(9Z)/20:1(11Z)/22:1(11Z)) + PC(14:1(11Z)/14:1(11Z)) => CL(14:1(11Z)/16:1(9Z)/20:1(11Z)/22:1(11Z)) + LysoPC(14:1(11Z)/0:0)
MLCL(0:0/16:1(9Z)/20:1(11Z)/22:1(9Z)) + PC(14:1(11Z)/14:1(11Z)) => CL(14:1(11Z)/16:1(9Z)/20:1(11Z)/22:1(9Z)) + LysoPC(14:1(11Z)/0:0)
MLCL(0:0/16:1(9Z)/20:1(13Z)/20:1(11Z)) + PC(14:1(11Z)/14:1(11Z)) => CL(14:1(11Z)/16:1(9Z)/20:1(13Z)/20:1(11Z)) + LysoPC(14:1(11Z)/0:0)
MLCL(0:0/16:1(9Z)/20:1(13Z)/20:1(13Z)) + PC(14:1(11Z)/14:1(11Z)) => CL(14:1(11Z)/16:1(9Z)/20:1(13Z)/20:1(13Z)) + LysoPC(14:1(11Z)/0:0)
MLCL(0:0/16:1(9Z)/20:1(13Z)/22:0) + PC(14:1(11Z)/14:1(11Z)) => CL(14:1(11Z)/16:1(9Z)/20:1(13Z)/22:0) + LysoPC(14:1(11Z)/0:0)
MLCL(0:0/16:1(9Z)/20:1(13Z)/22:1(11Z)) + PC(14:1(11Z)/14:1(11Z)) => CL(14:1(11Z)/16:1(9Z)/20:1(13Z)/22:1(11Z)) + LysoPC(14:1(11Z)/0:0)
MLCL(0:0/16:1(9Z)/20:1(13Z)/22:1(9Z)) + PC(14:1(11Z)/14:1(11Z)) => CL(14:1(11Z)/16:1(9Z)/20:1(13Z)/22:1(9Z)) + LysoPC(14:1(11Z)/0:0)
MLCL(0:0/18:0/14:1(11Z)/18:0) + PC(14:1(11Z)/14:1(11Z)) => CL(14:1(11Z)/18:0/14:1(11Z)/18:0) + LysoPC(14:1(11Z)/0:0)
MLCL(0:0/18:0/14:1(9Z)/18:0) + PC(14:1(11Z)/14:1(11Z)) => CL(14:1(11Z)/18:0/14:1(9Z)/18:0) + LysoPC(14:1(11Z)/0:0)
MLCL(0:0/18:0/18:0/18:0) + PC(14:1(11Z)/14:1(11Z)) => CL(14:1(11Z)/18:0/18:0/18:0) + LysoPC(14:1(11Z)/0:0)
MLCL(0:0/18:0/18:0/18:1(11Z)) + PC(14:1(11Z)/14:1(11Z)) => CL(14:1(11Z)/18:0/18:0/18:1(11Z)) + LysoPC(14:1(11Z)/0:0)
MLCL(0:0/18:0/18:0/18:1(9Z)) + PC(14:1(11Z)/14:1(11Z)) => CL(14:1(11Z)/18:0/18:0/18:1(9Z)) + LysoPC(14:1(11Z)/0:0)
MLCL(0:0/18:0/18:0/20:0) + PC(14:1(11Z)/14:1(11Z)) => CL(14:1(11Z)/18:0/18:0/20:0) + LysoPC(14:1(11Z)/0:0)
MLCL(0:0/18:0/18:0/20:1(11Z)) + PC(14:1(11Z)/14:1(11Z)) => CL(14:1(11Z)/18:0/18:0/20:1(11Z)) + LysoPC(14:1(11Z)/0:0)
MLCL(0:0/18:0/18:0/20:1(13Z)) + PC(14:1(11Z)/14:1(11Z)) => CL(14:1(11Z)/18:0/18:0/20:1(13Z)) + LysoPC(14:1(11Z)/0:0)
MLCL(0:0/18:0/18:0/22:0) + PC(14:1(11Z)/14:1(11Z)) => CL(14:1(11Z)/18:0/18:0/22:0) + LysoPC(14:1(11Z)/0:0)
MLCL(0:0/18:0/18:0/22:1(11Z)) + PC(14:1(11Z)/14:1(11Z)) => CL(14:1(11Z)/18:0/18:0/22:1(11Z)) + LysoPC(14:1(11Z)/0:0)
MLCL(0:0/18:0/18:0/22:1(9Z)) + PC(14:1(11Z)/14:1(11Z)) => CL(14:1(11Z)/18:0/18:0/22:1(9Z)) + LysoPC(14:1(11Z)/0:0)
MLCL(0:0/18:0/18:1(11Z)/18:1(11Z)) + PC(14:1(11Z)/14:1(11Z)) => CL(14:1(11Z)/18:0/18:1(11Z)/18:1(11Z)) + LysoPC(14:1(11Z)/0:0)
MLCL(0:0/18:0/18:1(11Z)/18:1(9Z)) + PC(14:1(11Z)/14:1(11Z)) => CL(14:1(11Z)/18:0/18:1(11Z)/18:1(9Z)) + LysoPC(14:1(11Z)/0:0)
MLCL(0:0/18:0/18:1(11Z)/20:0) + PC(14:1(11Z)/14:1(11Z)) => CL(14:1(11Z)/18:0/18:1(11Z)/20:0) + LysoPC(14:1(11Z)/0:0)
MLCL(0:0/18:0/18:1(11Z)/20:1(11Z)) + PC(14:1(11Z)/14:1(11Z)) => CL(14:1(11Z)/18:0/18:1(11Z)/20:1(11Z)) + LysoPC(14:1(11Z)/0:0)
MLCL(0:0/18:0/18:1(11Z)/20:1(13Z)) + PC(14:1(11Z)/14:1(11Z)) => CL(14:1(11Z)/18:0/18:1(11Z)/20:1(13Z)) + LysoPC(14:1(11Z)/0:0)
MLCL(0:0/18:0/18:1(11Z)/22:0) + PC(14:1(11Z)/14:1(11Z)) => CL(14:1(11Z)/18:0/18:1(11Z)/22:0) + LysoPC(14:1(11Z)/0:0)
MLCL(0:0/18:0/18:1(11Z)/22:1(11Z)) + PC(14:1(11Z)/14:1(11Z)) => CL(14:1(11Z)/18:0/18:1(11Z)/22:1(11Z)) + LysoPC(14:1(11Z)/0:0)
MLCL(0:0/18:0/18:1(11Z)/22:1(9Z)) + PC(14:1(11Z)/14:1(11Z)) => CL(14:1(11Z)/18:0/18:1(11Z)/22:1(9Z)) + LysoPC(14:1(11Z)/0:0)
MLCL(0:0/18:0/18:1(9Z)/18:1(11Z)) + PC(14:1(11Z)/14:1(11Z)) => CL(14:1(11Z)/18:0/18:1(9Z)/18:1(11Z)) + LysoPC(14:1(11Z)/0:0)
MLCL(0:0/18:0/18:1(9Z)/18:1(9Z)) + PC(14:1(11Z)/14:1(11Z)) => CL(14:1(11Z)/18:0/18:1(9Z)/18:1(9Z)) + LysoPC(14:1(11Z)/0:0)
MLCL(0:0/18:0/18:1(9Z)/20:0) + PC(14:1(11Z)/14:1(11Z)) => CL(14:1(11Z)/18:0/18:1(9Z)/20:0) + LysoPC(14:1(11Z)/0:0)
MLCL(0:0/18:0/18:1(9Z)/20:1(11Z)) + PC(14:1(11Z)/14:1(11Z)) => CL(14:1(11Z)/18:0/18:1(9Z)/20:1(11Z)) + LysoPC(14:1(11Z)/0:0)
MLCL(0:0/18:0/18:1(9Z)/20:1(13Z)) + PC(14:1(11Z)/14:1(11Z)) => CL(14:1(11Z)/18:0/18:1(9Z)/20:1(13Z)) + LysoPC(14:1(11Z)/0:0)
MLCL(0:0/18:0/18:1(9Z)/22:0) + PC(14:1(11Z)/14:1(11Z)) => CL(14:1(11Z)/18:0/18:1(9Z)/22:0) + LysoPC(14:1(11Z)/0:0)
MLCL(0:0/18:0/18:1(9Z)/22:1(11Z)) + PC(14:1(11Z)/14:1(11Z)) => CL(14:1(11Z)/18:0/18:1(9Z)/22:1(11Z)) + LysoPC(14:1(11Z)/0:0)
MLCL(0:0/18:0/18:1(9Z)/22:1(9Z)) + PC(14:1(11Z)/14:1(11Z)) => CL(14:1(11Z)/18:0/18:1(9Z)/22:1(9Z)) + LysoPC(14:1(11Z)/0:0)
MLCL(0:0/18:0/20:0/20:0) + PC(14:1(11Z)/14:1(11Z)) => CL(14:1(11Z)/18:0/20:0/20:0) + LysoPC(14:1(11Z)/0:0)
MLCL(0:0/18:0/20:0/20:1(11Z)) + PC(14:1(11Z)/14:1(11Z)) => CL(14:1(11Z)/18:0/20:0/20:1(11Z)) + LysoPC(14:1(11Z)/0:0)
MLCL(0:0/18:0/20:0/20:1(13Z)) + PC(14:1(11Z)/14:1(11Z)) => CL(14:1(11Z)/18:0/20:0/20:1(13Z)) + LysoPC(14:1(11Z)/0:0)
MLCL(0:0/18:0/20:1(11Z)/20:1(11Z)) + PC(14:1(11Z)/14:1(11Z)) => CL(14:1(11Z)/18:0/20:1(11Z)/20:1(11Z)) + LysoPC(14:1(11Z)/0:0)
MLCL(0:0/18:0/20:1(11Z)/20:1(13Z)) + PC(14:1(11Z)/14:1(11Z)) => CL(14:1(11Z)/18:0/20:1(11Z)/20:1(13Z)) + LysoPC(14:1(11Z)/0:0)
MLCL(0:0/18:0/20:1(13Z)/20:1(11Z)) + PC(14:1(11Z)/14:1(11Z)) => CL(14:1(11Z)/18:0/20:1(13Z)/20:1(11Z)) + LysoPC(14:1(11Z)/0:0)
MLCL(0:0/18:0/20:1(13Z)/20:1(13Z)) + PC(14:1(11Z)/14:1(11Z)) => CL(14:1(11Z)/18:0/20:1(13Z)/20:1(13Z)) + LysoPC(14:1(11Z)/0:0)
MLCL(0:0/18:1(11Z)/14:1(11Z)/18:1(11Z)) + PC(14:1(11Z)/14:1(11Z)) => CL(14:1(11Z)/18:1(11Z)/14:1(11Z)/18:1(11Z)) + LysoPC(14:1(11Z)/0:0)
MLCL(0:0/18:1(11Z)/14:1(11Z)/18:1(9Z)) + PC(14:1(11Z)/14:1(11Z)) => CL(14:1(11Z)/18:1(11Z)/14:1(11Z)/18:1(9Z)) + LysoPC(14:1(11Z)/0:0)
MLCL(0:0/18:1(11Z)/14:1(9Z)/18:1(11Z)) + PC(14:1(11Z)/14:1(11Z)) => CL(14:1(11Z)/18:1(11Z)/14:1(9Z)/18:1(11Z)) + LysoPC(14:1(11Z)/0:0)
MLCL(0:0/18:1(11Z)/14:1(9Z)/18:1(9Z)) + PC(14:1(11Z)/14:1(11Z)) => CL(14:1(11Z)/18:1(11Z)/14:1(9Z)/18:1(9Z)) + LysoPC(14:1(11Z)/0:0)
MLCL(0:0/18:1(11Z)/18:1(11Z)/18:1(11Z)) + PC(14:1(11Z)/14:1(11Z)) => CL(14:1(11Z)/18:1(11Z)/18:1(11Z)/18:1(11Z)) + LysoPC(14:1(11Z)/0:0)
MLCL(0:0/18:1(11Z)/18:1(11Z)/18:1(9Z)) + PC(14:1(11Z)/14:1(11Z)) => CL(14:1(11Z)/18:1(11Z)/18:1(11Z)/18:1(9Z)) + LysoPC(14:1(11Z)/0:0)
MLCL(0:0/18:1(11Z)/18:1(11Z)/20:0) + PC(14:1(11Z)/14:1(11Z)) => CL(14:1(11Z)/18:1(11Z)/18:1(11Z)/20:0) + LysoPC(14:1(11Z)/0:0)
MLCL(0:0/18:1(11Z)/18:1(11Z)/20:1(11Z)) + PC(14:1(11Z)/14:1(11Z)) => CL(14:1(11Z)/18:1(11Z)/18:1(11Z)/20:1(11Z)) + LysoPC(14:1(11Z)/0:0)
MLCL(0:0/18:1(11Z)/18:1(11Z)/20:1(13Z)) + PC(14:1(11Z)/14:1(11Z)) => CL(14:1(11Z)/18:1(11Z)/18:1(11Z)/20:1(13Z)) + LysoPC(14:1(11Z)/0:0)
MLCL(0:0/18:1(11Z)/18:1(11Z)/22:0) + PC(14:1(11Z)/14:1(11Z)) => CL(14:1(11Z)/18:1(11Z)/18:1(11Z)/22:0) + LysoPC(14:1(11Z)/0:0)
MLCL(0:0/18:1(11Z)/18:1(11Z)/22:1(11Z)) + PC(14:1(11Z)/14:1(11Z)) => CL(14:1(11Z)/18:1(11Z)/18:1(11Z)/22:1(11Z)) + LysoPC(14:1(11Z)/0:0)
MLCL(0:0/18:1(11Z)/18:1(11Z)/22:1(9Z)) + PC(14:1(11Z)/14:1(11Z)) => CL(14:1(11Z)/18:1(11Z)/18:1(11Z)/22:1(9Z)) + LysoPC(14:1(11Z)/0:0)
MLCL(0:0/18:1(11Z)/18:1(9Z)/18:1(11Z)) + PC(14:1(11Z)/14:1(11Z)) => CL(14:1(11Z)/18:1(11Z)/18:1(9Z)/18:1(11Z)) + LysoPC(14:1(11Z)/0:0)